Escherichia coli 042 (maitevs/proyecto_redes): beta-Alanine metabolism
Organism: Escherichia coli 042
6 reactions and 13 genes.
The model file names no subsystems; reactions are grouped by the subsystem or pathway that their identifiers have in BiGG, VMH, KEGG or MetaCyc, so a group may be only a fragment of its pathway.

1. Beta-Aminopropion Aldehyde:NAD+ Oxidoreductase
   Beta-Aminopropion aldehyde + H2O + NAD+ -> Beta-alanine + 2 H+ + NADH  (cytosol)
   Genes: (WP_014639341.1 or WP_000115951.1 or WP_000153502.1 or WP_001075657.1) or EC042_RS08165

2. N-(D-1-carboxyethyl)-beta-alanine:NAD+ oxidoreductase(beta-alanine-forming)
   Beta-Alanopine + H2O + NAD+ <-> Beta-alanine + H+ + NADH + Pyruvate  (cytosol)
   Genes: WP_001487721.1 or EC042_RS00290

3. Beta-Alanyl-N(pai)-methyl-L-histidine hydrolase
   Anserine + H2O <-> 3-Methylhistidine + Beta-alanine  (cytosol)
   Genes: WP_000444562.1

4. N-Acetyl-beta-alanine amidohydrolase
   H2O + N-Acetyl-beta-alanine <-> Acetate + Beta-alanine  (cytosol)
   Genes: WP_014639315.1 or EC042_RS03655 or WP_000271154.1

5. 4-Aminobutyraldehyde:nad[c]+ oxidoreductase
   4-Aminobutanal + H2O + NADP+ <-> 4-Aminobutanoate + 2 H+ + NADPH  (cytosol)
   Genes: WP_001075657.1 or WP_000153502.1 or WP_014639341.1 or WP_000115951.1

6. Beta-Alanyl-CoA cmmonia-lyase
   Beta-Alanyl-CoA <-> Ammonium + Acryloyl-CoA(4-)  (cytosol)
   Genes: WP_001230090.1 or EC042_RS23120

Genes: WP_014639341.1, WP_000115951.1, WP_000153502.1, WP_001075657.1, EC042_RS08165, WP_001230090.1, EC042_RS23120, WP_001487721.1, EC042_RS00290, WP_000444562.1, WP_014639315.1, EC042_RS03655, WP_000271154.1